. (ModelSEED/MicrobiomeNotebooks): Ubiquinone and other terpenoid-quinone biosynthesis
Organism: Odoribacter splanchnicus DSM 20712
7 reactions and 12 genes.
The model file names no subsystems; reactions are grouped by the subsystem or pathway that their identifiers have in BiGG, VMH, KEGG or MetaCyc, so a group may be only a fragment of its pathway.

reaction | equation | compartment | EC | gene rule | PMID
rxn03397_c0 | S-Adenosyl-L-methionine + 2-Octaprenyl-6-methoxy-1,4-benzoquinone -> S-Adenosyl-homocysteine + H+ + 2-Octaprenyl-3-methyl-6-methoxy-1,4-benzoquinone | cytosol | 2.1.1.201 | GBBCGM_00740 | -
rxn00527_c0: L-Tyrosine:2-oxoglutarate aminotransferase | 2-Oxoglutarate + L-Tyrosine <-> L-Glutamate + p-hydroxyphenylpyruvate | cytosol | 2.6.1.1, 2.6.1.5, 2.6.1.57 | GBBCGM_13845 or GBBCGM_13915 or GBBCGM_16370 or GBBCGM_16795 or GBBCGM_18205 or GBBCGM_13915 or GBBCGM_18205 or GBBCGM_10775 | -
rxn01258_c0: Chorismate hydroxymutase | Chorismate <-> Isochorismate | cytosol | 5.4.4.2, 5.4.99.6 | GBBCGM_01905 or GBBCGM_01905 | -
rxn11702_c0: 2-succinyl-5-enolpyruvyl-6-hydroxy-3-cyclohexene-1-carboxylate synthase | 2-Oxoglutarate + H+ + Isochorismate -> CO2 + 2-Succinyl-5-enolpyruvyl-6-hydroxy-3-cyclohexene-1-carboxylate | cytosol | 2.2.1.9 | GBBCGM_01910 | -
rxn02832_c0: (1R,6R)-6-hydroxy-2-succinylcyclohexa-2,4-diene-1-carboxylate hydrolyase (2-succinylbenzoate-forming) | SHCHC -> H2O + Succinylbenzoate | cytosol | 4.2.1.113 | GBBCGM_01920 | -
rxn02831_c0: O-Succinylbenzoate:CoA ligase (AMP-forming) | ATP + CoA + Succinylbenzoate -> PPi + AMP + H+ + Succinylbenzoyl-CoA | cytosol | 6.2.1.26 | GBBCGM_01925 | -
rxn05024_c0: 4-(2-carboxyphenyl)-4-oxobutanoyl-CoA dehydratase (cyclizing) | H+ + Succinylbenzoyl-CoA -> H2O + 1,4-Dihydroxy-2-naphthoyl-CoA | cytosol | 4.1.3.36 | GBBCGM_01915 | -